Pathway: Carbapenem biosynthesis - Pseudomonas sp. NBB
KEGG pathway psnd00332
Organism: Pseudomonas sp. NBB (Prokaryotes > Bacteria > other Gammaproteobacteria > Pseudomonas)
Derived from the reference map by orthology, which does not show that the pathway is active here.
Only part of this genome's gene assignments is listed here.
Class: Metabolism > Biosynthesis of other secondary metabolites

Carbapenems are broad-spectrum beta-lactam antibiotics, which are often considered as the antibiotics of last resort. A naturally occurring carbapenem, thienamycin, was first discovered in Streptomyces cattleya. This diagram shows how a simple carbapenem, carbapenem-3-carboxylate, is synthesized from malonyl-CoA and pyrroline-5-carboxylate. For structurally complex carbapenems, such as thienamycin, olivanic acid, epi-thienamycin and carbapenems of the OA-6129 group, uncertainty remains about the mechanism and timing for the inversion of the C-5 carbapenam bridgehead, the desaturation of the C-2/C-3 bond and the attachment of the C-2 and C-6 side chains.

Reactions:
* L-Glutamate => L-Glutamyl 5-phosphate. ATP + L-Glutamate <=> ADP + L-Glutamyl 5-phosphate (R00239, EC 2.7.2.11). Catalysed by glutamate 5-kinase: proB (NY023_03530).
